One subsystem of AGORA2 Salmonella enterica subsp enterica serovar Enteritidis str CDC 2010K 1725, a genome-scale metabolic model of Salmonella enterica subsp enterica serovar Enteritidis str CDC 2010K 1725, version 2.01: 16 reactions and 18 genes.

1. arabinose-5-phosphate isomerase, EC 5.3.1.13
   D-ribulose 5-phosphate(2-) <=> D-Arabinose 5-phosphate  (cytosol)
   Genes: SEEE1725_RS43300

2. altronate hydrolase, EC 4.2.1.7
   D-Altronate => 2-Dehydro-3-deoxy-D-gluconate + H2O  (cytosol)
   Genes: SEEE1725_RS30565

3. 2-dehydro-3-deoxygluconokinase, EC 2.7.1.178, 2.7.1.45
   2-Dehydro-3-deoxy-D-gluconate + ATP => 2-Dehydro-3-deoxy-D-gluconate 6-phosphate + ADP + H+  (cytosol)
   Genes: SEEE1725_RS28320

4. L-arabinose isomerase, EC 5.3.1.4
   L-arabinose <=> L-Ribulose  (cytosol)
   Genes: SEEE1725_RS39855

5. glucuronate isomerase (D-glucuronate), EC 5.3.1.12
   D-glucuronate <=> D-Fructuronate  (cytosol)
   Genes: SEEE1725_RS44165

6. Mannonate oxidoreductase, EC 1.1.1.57
   D-Mannonate + NAD+ <=> D-Fructuronate + H+ + NADH  (cytosol)
   Genes: SEEE1725_RS44430 or SEEE1725_RS35365 or SEEE1725_RS44170

7. glucuronate isomerase (D-galacturonate), EC 5.3.1.12
   D-Galacturonate <=> D-Tagaturonate  (cytosol)
   Genes: SEEE1725_RS44165

8. 3-keto-L-gulonate 6-phosphate decarboxylase, EC 4.1.1.85
   3-keto-L-gulonate-6-phosphate + H+ => CO2 + L-Xylulose 5-phosphate  (cytosol)
   Genes: SEEE1725_RS40440

9. L-ribulose-5-phosphate 3-epimerase, EC 5.1.3.22, 5.-.-.-
   L-Ribulose 5-phosphate <=> L-Xylulose 5-phosphate  (cytosol)
   Genes: 886726.3.212_38.peg or 886726.3.3522_37.peg or 886726.3.782_38.peg

10. Lacaldehyde reductase (R-propane-1,2-diol forming), NADPH, EC 1.1.1.21
   H+ + (R)-lactaldehyde + NADPH <=> (R)-propane-1,2-diol + NADP+  (cytosol)
   Genes: SEEE1725_RS37655

11. D-mannonate hydrolyase, EC 4.2.1.8
   D-Mannonate => 2-Dehydro-3-deoxy-D-gluconate + H2O  (cytosol)
   Genes: SEEE1725_RS44175

12. L-ribulose-phosphate 4-epimerase, EC 5.1.3.4
   L-Ribulose 5-phosphate <=> D-xylulose 5-phosphate(2-)  (cytosol)
   Genes: SEEE1725_RS39860

13. Rhamnulokinase, EC 2.7.1.5
   ATP + L-xylulose <=> ADP + H+ + L-Xylulose 1-phosphate  (cytosol)
   Genes: SEEE1725_RS25230

14. xylose isomerase, EC 5.3.1.5
   aldehydo-D-xylose <=> D-xylulose  (cytosol)
   Genes: SEEE1725_RS28580

15. 3-Dehydro-L-gulonate:NAD+ 2-oxidoreductase, EC 1.1.1.130
   3-dehydro-L-gulonate + NADP+ <=> (4R,5S)-4,5,6-trihydroxy-2,3-dioxohexanoate + H+ + NADPH  (cytosol)
   Genes: SEEE1725_RS28615

16. 2,3 dioxo-L-gulonate reductase, EC 1.1.1.-
   (4R,5S)-4,5,6-trihydroxy-2,3-dioxohexanoate + H+ + NADH => 3-dehydro-L-gulonate + NAD+  (cytosol)
   Genes: SEEE1725_RS28615

Subsystem: Pentose and glucuronate interconversions